Bisphenol degradation in Fervidobacterium nodosum (strain ATCC 35602 / DSM 5306 / Rt17-B1)
Subsystem of Path2Models BMID000000141605, a genome-scale metabolic model of Fervidobacterium nodosum (strain ATCC 35602 / DSM 5306 / Rt17-B1). It holds 1 reaction and 1 gene.
The model assigns no subsystems; reactions are grouped by the KEGG pathway of their KEGG reaction, so a group may be only a fragment of its pathway. Arrows are two-way because the pipeline did not curate directions.

- H(+) + NADH(2-) + 4'-hydroxyacetophenone <=> 4-(1-hydroxyethyl)phenol + NAD(+) in the intracellular. R06891 (EC 1.1.1.-), encoded by Fnod_1681.